Cysteine and methionine metabolism in Porphyromonas gingivalis A7A1-28
Subsystem of 1403338.3 (emmamglass/PATHGENN), a genome-scale metabolic model of Porphyromonas gingivalis A7A1-28. It holds 15 reactions and 16 genes.
The model file names no subsystems; reactions are grouped by the subsystem or pathway that their identifiers have in BiGG, VMH, KEGG or MetaCyc, so a group may be only a fragment of its pathway.
Gene identifiers with a prefix, such as pgn:PGN_2031, appear to be sequence matches in KEGG and can belong to other species.

- L-Serine ⇌ Dehydroalanine + H2O in the cytosol. L-Serine hydro-lyase (deaminating) (EC 4.3.1.17), encoded by pgn:PGN_2031.
- (2R)-3-Sulfolactate + NAD ⇌ NADH + H+ + 3-Sulfopyruvate in the cytosol. (R)-2-hydroxyacid:NAD+ oxidoreductase (EC 1.1.1.272, 1.1.1.337), encoded by pgn:PGN_1880.
- L-Cysteate + 2-Oxoglutarate ⇌ 3-Sulfopyruvate + L-Glutamate in the cytosol. L-Cysteate:2-oxoglutarate aminotransferase (EC 2.6.1.1), encoded by metz:METMT2_0222.
- 3-Sulfinoalanine + 2-Oxoglutarate ⇌ 3-Sulfinopyruvate + L-Glutamate in the cytosol. 3-Sulfino-L-Alanine:2-Oxoglutarate Aminotransferase (EC 2.6.1.1), encoded by metz:METMT2_0222.
- Mercaptopyruvate + L-Glutamate ⇌ L-Cysteine + 2-Oxoglutarate in the cytosol. CGT (EC 2.6.1.1, 2.6.1.3), encoded by metz:METMT2_0222.
- 4-methylthio 2-oxobutyrate + L-Glutamate ⇌ 2-Oxoglutarate + L-Methionine in the cytosol. 2-keto-4-methylthiobutyrate transamination (EC 2.6.1.5, 2.6.1.57), encoded by mdv:C5Q96_00430.
- L-Methionine + H2O → 2-Oxobutyrate + MTTL + NH3 in the cytosol. L-Methionine methanethiol-lyase (deaminating) (EC 4.4.1.11), encoded by cbi:CLJ_B0032 or pgt:PGTDC60_1459.
- H2O + ATP + L-Methionine → Phosphate + PPi + S-Adenosyl-L-methionine + H+ in the cytosol. Methionine Adenosyltransferase (EC 2.5.1.6), encoded by pgt:PGTDC60_0165.
- DNA cytosine + S-Adenosyl-L-methionine ⇌ DNA 5-methylcytosine + S-Adenosyl-homocysteine + H+ in the cytosol. DNA (cytosine-5-)-methyltransferase (EC 2.1.1.37), encoded by chm:B842_05150 or ank:AnaeK_3948 or mbh:MMB_0688.
- H2O + S-Adenosyl-homocysteine ⇌ S-Ribosylhomocysteine + Adenine in the cytosol. S-Adenosyl-L-homocysteine homocysteinylribohydrolase (EC 3.2.2.9), encoded by pgi:PG_0497.
- H2O + 5-Methylthioadenosine ⇌ 5-Methylthio-D-ribose + Adenine in the cytosol. 5'-methylthioadenosine nucleosidase (EC 3.2.2.16, 3.2.2.9), encoded by pgi:PG_0497.
- S-Ribosylhomocysteine → N-(3-Oxododecanoyl)homoserine lactone + Homocysteine in the cytosol. S-(5-deoxy-D-ribos-5-yl)-L-homocysteine homocysteine-lyase[(4S)-4,5-dihydroxypentan-2,3-dione-forming] (EC 4.4.1.21), encoded by pgt:PGTDC60_1614.
- Homocysteine + 5-Methyltetrahydrofolate ⇌ L-Methionine + Tetrahydrofolate in the cytosol. 5-Methyltetrahydrofolate:L-homocysteine S-methyltransferase (EC 2.1.1.13), encoded by daa:AKL17_2636 or buy:D8S85_03065.
- H2O + L-Cysteine → H2S + NH3 + Pyruvate + H+ in the cytosol. L-Cysteine Hydrogen-Sulfide-Lyase (Deaminating; Pyruvate-Forming) (EC 4.1.99.1, 4.4.1.1, 4.4.1.28), encoded by mig:Metig_0767.
- H2S + O-Acetyl-L-serine → Acetate + L-Cysteine in the cytosol. Cysteine Synthase (EC 2.5.1.47, 2.5.1.65), encoded by pfla:Pflav_073950.